Phosphonate and phosphinate metabolism in Pseudomonas aeruginosa
Subsystem of Pseudomonas_aeruginosa_BLD16_1_SEED_model (liaochen1988/Source_code_for_Pseudomonas_Metabolomics_Paper), a genome-scale metabolic model of Pseudomonas aeruginosa. It holds 3 reactions and 4 genes.
The model file names no subsystems; reactions are grouped by the subsystem or pathway that their identifiers have in BiGG, VMH, KEGG or MetaCyc, so a group may be only a fragment of its pathway.

- CTP + Ciliatine ⇌ PPi + H+ + CMPciliatine in the cytosol_0. CTP:ethanolamine-phosphate cytidylyltransferase (EC 2.7.7.14), encoded by fig|287.6642.peg.1028 or fig|287.6642.peg.5830.
- Pyruvate + Ciliatine ⇌ L-Alanine + Phosphonoacetaldehyde in the cytosol_0. (2-Aminoethyl)phosphonate:pyruvate aminotransferase (EC 2.6.1.37), encoded by fig|287.6642.peg.4437.
- H2O + Phosphonoacetaldehyde → Phosphate + H+ + Acetaldehyde in the cytosol_0. 2-Phosphonoacetaldehyde phosphonohydrolase (EC 3.11.1.1), encoded by fig|287.6642.peg.4436.